Pathway: Streptomycin biosynthesis - Sagittula sp. P11
KEGG pathway sagu00521
Organism: Sagittula sp. P11 (Prokaryotes > Bacteria > Alphaproteobacteria > Sagittula)
Genes are placed on KEGG's reference pathway by orthology. The organism may not use every step.
Class: Metabolism > Biosynthesis of other secondary metabolites

Streptomycin is an aminocyclitol-aminoglycoside antibiotic produced by Streptomyces griseus. Streptomycin consists of aminocyclitol (streptidine), 6-deoxyhexose (streptose), and N-methyl-L-glucosamine moieties, which are formed by independent biosynthetic pathways. All of the moieties are derived from D-glucose. The streptidine moiety is synthesized via myo-inositol, which is then oxidized at C-1 and transaminated to give scyllo-inosamine. After phosphorylation, the compound is transamidinated by arginine. The same procedure is repeated at the C-3 position. The streptose moiety is made from D-glucose via a dTDP-glucose pathway. The exact biosynthetic route for the N-methyl-L-glucosamine moiety is unknown, though the biosynthetic gene cluster have been proposed.

Reactions:
* dTDP-4-oxo-6-deoxy-D-glucose <=> dTDP-4-dehydro-beta-L-rhamnose (R06514, EC 5.1.3.13). Catalysed by dTDP-4-dehydrorhamnose 3,5-epimerase: rfbC (CDO87_26150).
* D-Glucose 1-phosphate <=> D-Glucose 6-phosphate (R08639, EC 5.4.2.2). Catalysed by phosphoglucomutase: CDO87_11380.
* 1D-myo-Inositol 3-phosphate => myo-Inositol. 1D-myo-Inositol 3-phosphate + H2O <=> myo-Inositol + Orthophosphate (R01187, EC 3.1.3.25). Catalysed by myo-inositol-1(or 4)-monophosphatase: CDO87_15675, CDO87_07180, CDO87_05000.
* myo-Inositol => 2,4,6/3,5-Pentahydroxycyclohexanone. myo-Inositol + NAD+ <=> 2,4,6/3,5-Pentahydroxycyclohexanone + NADH + H+ (R01183, EC 1.1.1.18). Catalysed by myo-inositol 2-dehydrogenase / D-chiro-inositol 1-dehydrogenase: iolG (CDO87_17685), CDO87_11435, iolG (CDO87_11700), CDO87_07660.
* D-Glucose => D-Glucose 6-phosphate. ATP + D-Glucose <=> ADP + D-Glucose 6-phosphate (R00299, EC 2.7.1.2). Catalysed by glucokinase: CDO87_00610.
